Inorganic Ion Transport and Metabolism in Streptococcus equinus AG46
Subsystem of EMBL GEMs Streptococcus equinus AG46, a genome-scale metabolic model of Streptococcus equinus AG46. It holds 16 reactions and 7 genes.
The model file names no subsystems; reactions are grouped by the subsystem or pathway that their identifiers have in BiGG, VMH, KEGG or MetaCyc, so a group may be only a fragment of its pathway.

1. Cadmium (+2) transport in via permease (no H+) (CD2tpp)
   Cadmium [periplasm] => Cadmium [cytosol]
   Genes: WP_039698215.1

2. Chloride transport out via proton antiport (2:1) (periplasm) (CLt3_2pp)
   H+ [cytosol] + 2 Chloride [periplasm] => 2 Chloride [cytosol] + H+ [periplasm]
   Genes: WP_045797857.1 or WP_045798017.1

3. Copper transport in via permease (no H+) (CU2tpp)
   Cu2+ [periplasm] => Cu2+ [cytosol]
   Genes: WP_039698215.1

4. Magnesium (Mg+2) ABC transporter (ubtake, periplasm) (MG2uabcpp), EC 3.6.3.2
   ATP [cytosol] + H2O [cytosol] + Magnesium [periplasm] => ADP [cytosol] + H+ [cytosol] + Magnesium [cytosol] + Phosphate [cytosol]
   Genes: WP_021142765.1

5. Manganese transport in via permease (no H+) (MN2tpp)
   Mn2+ [periplasm] => Mn2+ [cytosol]
   Genes: WP_039698215.1

6. Nitrious oxide transport (diffusion) (N2Otpp)
   Nitrous oxide [periplasm] <=> Nitrous oxide [cytosol]
   Genes: none (spontaneous)

7. Sodium proton antiporter (H:NA is 1.5) (periplasm) (NAt3_1p5pp)
   2 Sodium [cytosol] + 3 H+ [periplasm] => 3 H+ [cytosol] + 2 Sodium [periplasm]

8. Ammonia reversible transport (periplasm) (NH4tpp)
   Ammonium [periplasm] <=> Ammonium [cytosol]
   Genes: ACN0NP_RS02475 [WP_021142928_1] (can also be spontaneous)

9. NO transport (diffusion) (NOtpp)
   Nitric oxide [periplasm] <=> Nitric oxide [cytosol]
   Genes: none (spontaneous)

10. O2 transport via diffusion (periplasm) (O2tpp)
   O2 [periplasm] <=> O2 [cytosol]
   Genes: none (spontaneous)

11. Phosphate reversible transport via symport (periplasm) (PIt2rpp)
   H+ [periplasm] + Phosphate [periplasm] <=> H+ [cytosol] + Phosphate [cytosol]

12. Sulfate transport in via proton symport (periplasm to cytoplasm) (SO4t2pp)
   H+ [periplasm] + Sulfate [periplasm] => H+ [cytosol] + Sulfate [cytosol]
   Genes: WP_039692036.1

13. Cobalt (Co+2) transport out via proton antiport (periplasm) (COBALT2t3pp)
   Co2+ [cytosol] + H+ [periplasm] => H+ [cytosol] + Co2+ [periplasm]

14. Cobalt transport in via permease (no H+) (COBALT2tpp)
   Co2+ [periplasm] => Co2+ [cytosol]
   Genes: WP_039698215.1

15. Zinc (Zn+2) ABC transporter, efflux (periplasm) (ZN2abcpp), EC 3.6.3.5
   ATP [cytosol] + H2O [cytosol] + Zinc [cytosol] => ADP [cytosol] + H+ [cytosol] + Phosphate [cytosol] + Zinc [periplasm]
   Genes: WP_045798131.1

16. Zinc transport in via permease (no H+) (ZN2tpp)
   Zinc [periplasm] => Zinc [cytosol]
   Genes: WP_039698215.1